Reactions with no subsystem in Methanobrevibacter smithii (strain PS / ATCC 35061 / DSM 861) (part 3 of 3)
Subsystem of Path2Models BMID000000140543, a genome-scale metabolic model of Methanobrevibacter smithii (strain PS / ATCC 35061 / DSM 861). It holds 382 reactions and 328 genes.

reaction | equation | compartment | EC | gene rule | PMID
MNXR23892_i | H(+) + a 3-oxo-cis-vaccenoyl-[acp] + NADPH <-> a (R)-3-hydroxy-cis-vaccenoyl-[acp] + NADP(+) | intracellular | 1.1.1.100 | - | -
MNXR23893_i | a (R)-3-hydroxy-cis-vaccenoyl-[acp] <-> a cis-vaccen-2-enoyl-[acp] + H2O | intracellular | 4.2.1.59 | - | -
MNXR20969_i | H(+) + a 3-oxo-cis-Δ9-hexadecenoyl-[acp] + NADPH <-> a 3R-hydroxy cis Δ9-hexadecenoyl-[acp] + NADP(+) | intracellular | 1.1.1.100 | - | -
MNXR64043_i | H(+) + a cis-delta21-3-oxo-C40:1-[acp] + NADPH <-> a cis-delta21-3-hydroxyC40:1-[acp] + NADP(+) | intracellular | 1.1.1.100 | - | -
MNXR64012_i | H(+) + a cis-delta19-3-oxo-C38:1-[acp] + NADPH <-> a cis-delta19-3-hydroxyC38:1-[acp] + NADP(+) | intracellular | 1.1.1.100 | - | -
MNXR64086_i | H(+) + a cis-delta17-3-oxo-C36:1-[acp] + NADPH <-> a cis-delta17-3-hydroxyC36:1-[acp] + NADP(+) | intracellular | 1.1.1.100 | - | -
MNXR64051_i | H(+) + a cis-delta15-3-oxo-C34:1-[acp] + NADPH <-> a cis-delta15-3-hydroxyC34:1-[acp] + NADP(+) | intracellular | 1.1.1.100 | - | -
MNXR64039_i | H(+) + a cis-delta13-3-oxo-C32:1-[acp] + NADPH <-> a cis-delta13-3-hydroxyC32:1-[acp] + NADP(+) | intracellular | 1.1.1.100 | - | -
MNXR64021_i | H(+) + a cis-delta11-3-oxo-C30:1-[acp] + NADPH <-> a cis-delta11-3-hydroxyC30:1-[acp] + NADP(+) | intracellular | 1.1.1.100 | - | -
MNXR64035_i | H(+) + a cis-delta9-3-oxo-C28:1-[acp] + NADPH <-> a cis-delta9-3-hydroxyC28:1-[acp] + NADP(+) | intracellular | 1.1.1.100 | - | -
MNXR64052_i | H(+) + a cis-delta7-3-oxo-C26:1-[acp] + NADPH <-> a cis-delta7-3-hydroxyC26:1-[acp] + NADP(+) | intracellular | 1.1.1.100 | - | -
MNXR64080_i | H(+) + a cis-delta5-3-oxo-C24:1-[acp] + NADPH <-> a cis-delta5-3-hydroxyC24:1-[acp] + NADP(+) | intracellular | 1.1.1.100 | - | -
MNXR24442_i | NADPH + a 3-oxo-behenoyl-[acp] <-> NADP(+) + a (R)-3-hydroxybehenoyl-[acp] | intracellular | 1.1.1.100 | - | -
MNXR24505_i | H2O + a trans-docos-2-enoyl-[acp] <-> a (R)-3-hydroxybehenoyl-[acp] | intracellular | 4.2.1.- | - | -
RXN3O-5304 | a stearoyl-[acp] + CoA <-> stearoyl-CoA(4-) + holo-[acyl-carrier protein] | intracellular | - | MetaCyc_GHWZ_25_MONOMER | -
MNXR62045_i | 5 H(+) + NADH(2-) + L-glutamine residue <-> 4 H(+) + an ubiquinol + NAD(+) | intracellular | 1.6.5.3 | MetaCyc_GHWZ_451_MONOMER or MetaCyc_GHWZ_319_MONOMER or MetaCyc_GHWZ_1096_MONOMER | -
MNXR64189_i | succinate(2-) + L-glutamine residue <-> an ubiquinol + fumarate(2-) | intracellular | 1.3.5.1 | MetaCyc_GHWZ_1294_MONOMER | -
MNXR63948_i | (S)-dihydroorotate + L-glutamine residue <-> an ubiquinol + orotate | intracellular | 1.3.5.2, 1.3.99.11 | MetaCyc_GHWZ_1068_MONOMER | -
MNXR63912_i | H(+) + NADH(2-) + L-glutamine residue <-> an ubiquinol + NAD(+) | intracellular | 1.6.5.3, 1.6.5.9 | MetaCyc_GHWZ_451_MONOMER | -
MNXR22918_i | H(+) + NADH(2-) + an [apo BCAA dehydrogenase E2 protein] N6-lipoyl-L-lysine <-> an [apo BCAA dehydrogenase E2 protein] N6-dihydrolipoyl-L-lysine + NAD(+) | intracellular | 1.8.1.4 | MetaCyc_GHWZ_649_MONOMER | -
MNXR22917_i | H(+) + NADH(2-) + a [2-oxoglutarate dehydrogenase E2 protein] N6-lipoyl-L-lysine <-> a [2-oxoglutarate dehydrogenase E2 protein] N6-dihydrolipoyl-L-lysine + NAD(+) | intracellular | 1.8.1.4 | MetaCyc_GHWZ_649_MONOMER | -
MNXR61473_i | H(+) + NADH(2-) + a [lipoyl-carrier protein] N6-lipoyl-L-lysine <-> a [lipoyl-carrier protein] N6-dihydrolipoyl-L-lysine + NAD(+) | intracellular | 1.8.1.4 | MetaCyc_GHWZ_649_MONOMER | -
MNXR52443_i | orotate + a menaquinol <-> (S)-dihydroorotate + a menaquinone | intracellular | 1.3.5.2 | MetaCyc_GHWZ_1068_MONOMER | -
MNXR49242_i | orotate + an electron-transfer-related quinol <-> (S)-dihydroorotate + an electron-transfer-related quinone | intracellular | 1.3.5.2 | MetaCyc_GHWZ_1068_MONOMER | -
MNXR22505_i | L-canavanine + fumarate(2-) <-> canavaninosuccinate | intracellular | 4.3.2.1 | MetaCyc_GHWZ_193_MONOMER | -
MNXR20784_i | H(+) + canavaninosuccinate + diphosphate(3-) + AMP <-> O-ureidohomoserine + ATP + L-aspartate(1-) | intracellular | 6.3.4.5 | MetaCyc_GHWZ_1109_MONOMER | -
MNXR37177_i | a quinone + (S)-malate <-> a quinol + oxaloacetate | intracellular | 1.1.5.4 | MetaCyc_GHWZ_1065_MONOMER | -
O3-Acetyl-L-serine acetate-lyase (adding hydrogen sulfide) | 2 H(+) + acetate + L-selenocysteine zwitterion <-> H(+) + O-acetyl-L-serine zwitterion + hydrogen selenide | intracellular | 2.5.1.47 | MetaCyc_GHWZ_781_MONOMER or MetaCyc_GHWZ_273_MONOMER | -
MNXR21031_i | (5-hydroxyindol-3-yl)acetaldehyde + L-cysteine zwitterion <-> 5-hydroxyindole thiazolidine carboxylate + H2O | intracellular | - | - | -
MNXR24160_i | L-cysteine zwitterion + an L-cysteine desulfurase <-> L-alanine zwitterion + an [L-cysteine desulfurase]-S-sulfanyl-L-cysteine | intracellular | 2.8.1.7 | MetaCyc_GHWZ_265_MONOMER | -
MNXR4863_i | H(+) + H2O + 2-(sulfomethyl)thiazolidine-4-carboxylate <-> sulfoacetaldehyde + L-cysteine zwitterion | intracellular | - | - | -
MNXR23192_i | H(+) + HSO(3)(-) <-> HSO(3)(-) | intracellular | - | - | -
MNXR20824_i | H2O + GTP <-> H(+) + diphosphate(3-) + 7,8-dihydro-D-neopterin 2',3'-cyclic phosphate(1-) + formate | intracellular | 3.5.4.n2 | MetaCyc_GHWZ_1058_MONOMER | -
MNXR22084_i | H2O + 7,8-dihydro-D-neopterin 2',3'-cyclic phosphate(1-) <-> H(+) + 7,8-dihydroneopterin 2'-phosphate | intracellular | - | - | -
MNXR22085_i | phosphate + 7,8-dihydroneopterin <-> 7,8-dihydroneopterin 2'-phosphate + H2O | intracellular | 3.6.1.- | - | -
MNXR1579_i | H2O + 7,8-dihydro-D-neopterin 2',3'-cyclic phosphate(1-) <-> H(+) + 7,8-dihydroneopterin 3'-phosphate(2-) | intracellular | - | - | -
GTP 7,8-8,9-dihydrolase | H2O + GTP <-> H(+) + formate + 7,8-dihydroneopterin 3'-triphosphate(4-) | intracellular | 3.5.4.16 | MetaCyc_GHWZ_1058_MONOMER | -
MNXR14612_i | diphosphate(3-) + RNA <-> RNA + ribonucleoside triphosphate | intracellular | 2.7.7.48, 2.7.7.6 | MetaCyc_GHWZ_1672_MONOMER or MetaCyc_GHWZ_1762_MONOMER or MetaCyc_GHWZ_1805_MONOMER or MetaCyc_GHWZ_197_MONOMER or MetaCyc_GHWZ_198_MONOMER or MetaCyc_GHWZ_928_MONOMER or MetaCyc_GHWZ_929_MONOMER or MetaCyc_GHWZ_930_MONOMER or MetaCyc_GHWZ_931_MONOMER or MetaCyc_GHWZ_932_MONOMER or MetaCyc_GHWZ_1391_MONOMER or MetaCyc_GHWZ_1393_MONOMER or MetaCyc_GHWZ_1413_MONOMER or MetaCyc_GHWZ_1466_MONOMER or MetaCyc_GHWZ_1470_MONOMER or MetaCyc_GHWZ_1471_MONOMER | -
MNXR17217_i | RNA + ribonucleoside diphosphate <-> RNA + phosphate | intracellular | 2.7.7.56, 2.7.7.8 | MetaCyc_GHWZ_243_MONOMER | -
MNXR61660_i | RNA + H2O <-> a 3' phosphooligonucleotide + nucleoside 3'-phosphate | intracellular | 3.1.27.1, 3.1.27.5 | MetaCyc_GHWZ_498_MONOMER | -
ATP:nucleoside-diphosphate phosphotransferase | H(+) + ATP + ribonucleoside diphosphate <-> ribonucleoside triphosphate + ADP | intracellular | 2.7.4.6 | MetaCyc_GHWZ_204_MONOMER | -
MNXR64146_i | diphosphate(3-) + AMP + a (R)-2-hydroxy straight chain 2,3,4-saturated fatty acyl CoA <-> CoA + ATP + a (R)-2-hydroxy straight chain 2,3,4-saturated fatty acid | intracellular | 6.2.1.- | - | -
MNXR24107_i | H(+) + diphosphate(3-) + CMP-2-keto-3-deoxy-D-glycero-D-galacto-nononate <-> CTP(3-) + 2-keto-3-deoxy-D-glycero-D-galacto-nononate | intracellular | - | MetaCyc_GHWZ_1576_MONOMER | -
MNXR55353_i | diphosphate(3-) + (Z)-15-tetracosenoyl-CoA + AMP <-> CoA + ATP + nervonate | intracellular | 6.2.1.3 | MetaCyc_GHWZ_1509_MONOMER | -
RXN66-484 | pristanate + CoA + ATP <-> pristanoyl-CoA + diphosphate(3-) + AMP | intracellular | - | MetaCyc_GHWZ_1509_MONOMER | -
RXN66-480 | phytenate: C20H37O2 + ATP + CoA <-> phytenoyl-CoA: C41H68N7O17P3S + AMP + diphosphate(3-) | intracellular | - | MetaCyc_GHWZ_1509_MONOMER | -
MNXR64149_i | diphosphate(3-) + AMP + a straight chain 2,3,4-saturated fatty acyl CoA <-> CoA + ATP + a straight chain 2,3,4-saturated fatty acid | intracellular | 6.2.1.- | MetaCyc_GHWZ_1509_MONOMER | -
MNXR1994_i | caprate + CoA + ATP <-> diphosphate(3-) + AMP + decanoyl-CoA | intracellular | 6.2.1.3 | MetaCyc_GHWZ_1509_MONOMER | -
MNXR62726_i | diphosphate(3-) + AMP + eicosapentaenoyl-CoA <-> CoA + all-cis-5,8,11,14,17-icosapentaenoate + ATP | intracellular | 6.2.1.3 | MetaCyc_GHWZ_1509_MONOMER | -
MNXR62670_i | 2 H(+) + 3-oxocholest-4-en-26-oate + CoA + ATP <-> diphosphate(3-) + AMP + 3-oxocholest-4-en-26-oyl-CoA | intracellular | 6.2.1.3 | MetaCyc_GHWZ_1509_MONOMER | -
MNXR55347_i | diphosphate(3-) + AMP + α-linolenoyl-CoA <-> CoA + ATP + alpha-linolenate | intracellular | 6.2.1.3 | MetaCyc_GHWZ_1509_MONOMER | -
MNXR22341_i | diphosphate(3-) + AMP + 3-[(3aS,4S,7aS)-7a-methyl-1,5-dioxo-octahydro-1H-inden-4-yl]propanoyl-CoA <-> CoA + ATP + 9,17-dioxo-1,2,3,4,10,19-hexanorandrostan-5-oate | intracellular | 6.2.1.3 | MetaCyc_GHWZ_1509_MONOMER | -
MNXR64141_i | diphosphate(3-) + AMP + a 3-methyl-branched 2,3,4-saturated fatty acyl-CoA <-> CoA + ATP + a 3-methyl-branched 2,3,4-saturated fatty acid | intracellular | 6.2.1.- | MetaCyc_GHWZ_1509_MONOMER | -
MNXR2015_i | diphosphate(3-) + AMP + linoleoyl-CoA(4-) <-> CoA + linoleate + ATP | intracellular | 6.2.1.3 | MetaCyc_GHWZ_1509_MONOMER | -
RXN66-483 | a 2-methyl branched 2,3,4-saturated fatty acid: + CoA + ATP <-> a 2-methyl branched 2,3,4-saturated fatty acyl-CoA: + diphosphate(3-) + AMP | intracellular | - | MetaCyc_GHWZ_1509_MONOMER | -
MNXR2041_i | diphosphate(3-) + AMP + octanoyl-CoA(4-) <-> CoA + ATP + octanoate | intracellular | 6.2.1.2, 6.2.1.3 | MetaCyc_GHWZ_1509_MONOMER | -
MNXR61858_i | diphosphate(3-) + AMP + a 2,3,4-saturated fatty acyl CoA <-> CoA + ATP + a 2,3,4-saturated fatty acid | intracellular | 6.2.1.3 | MetaCyc_GHWZ_1509_MONOMER | -
MNXR63860_i | H(+) + MoO2-molybdopterin cofactor + GTP <-> diphosphate(3-) + Mo(VI)-molybdopterin guanine dinucleotide | intracellular | 2.7.7.77 | MetaCyc_GHWZ_117_MONOMER or MetaCyc_GHWZ_241_MONOMER or MetaCyc_GHWZ_1444_MONOMER | -
MNXR63392_i | Dimethylallyl diphosphate + 3-methyl-1-(2,4,6-trihydroxyphenyl)butan-1-one <-> H(+) + 4-prenylphlorisovalerophenone + diphosphate(3-) | intracellular | 2.5.1.- | MetaCyc_GHWZ_966_MONOMER | -
MNXR63391_i | diphosphate(3-) + diprenylphlorisovalerophenone <-> 4-prenylphlorisovalerophenone + Dimethylallyl diphosphate | intracellular | 2.5.1.- | MetaCyc_GHWZ_966_MONOMER | -
MNXR63394_i | diphosphate(3-) + diprenylphlorisobutyrophenone <-> 4-prenylphlorisobutyrophenone + Dimethylallyl diphosphate | intracellular | 2.5.1.- | MetaCyc_GHWZ_966_MONOMER | -
MNXR62135_i | selenophosphate + O-phospho-L-seryl-tRNA(Sec) <-> diphosphate(3-) + H2O + L-selenocysteinyl-tRNA(Sec) | intracellular | 2.9.1.2 | MetaCyc_GHWZ_781_MONOMER | -
MNXR22191_i | App-tRNAHis + diphosphate(3-) <-> p-tRNAHis + ATP | intracellular | 2.7.7.79 | MetaCyc_GHWZ_469_MONOMER | -
MNXR22190_i | diphosphate(3-) + pppGp-tRNAHis + AMP <-> p-tRNAHis + ATP + GTP | intracellular | 2.7.7.49, 2.7.7.79 | MetaCyc_GHWZ_469_MONOMER | -
MNXR37999_i | ribonucleoside diphosphate + a tRNA precursor with a 5' extension <-> a tRNA precursor with a 5' extension and a short 3' extension + phosphate | intracellular | 2.7.7.56 | MetaCyc_GHWZ_243_MONOMER | -
MNXR24313_i | a polycistronic tRNA precursor <-> a tRNA precursor with a 5' extension and a short 3' extension + a polycistronic tRNA precursor | intracellular | 3.1.26.12 | MetaCyc_GHWZ_498_MONOMER | -
MNXR24306_i | a polycistronic tRNA precursor <-> a polycistronic tRNA precursor + a tRNA precursor with a 5' extension and a long 3' trailer | intracellular | 3.1.26.12 | MetaCyc_GHWZ_498_MONOMER | -
MNXR61655_i | H2O + a RNA-DNA hybrid <-> DNA + a nucleoside monophosphate | intracellular | 3.1.26.4 | MetaCyc_GHWZ_1004_MONOMER | -
MNXR61738_i | DNA + an alkylated nucleobase <-> an alkylated DNA + H2O | intracellular | 3.2.2.21 | MetaCyc_GHWZ_1402_MONOMER | -
MNXR62625_i | CoA + β-ketovaleryl-CoA <-> acetyl-CoA(4-) + propanoyl-CoA | intracellular | 2.3.1.9 | MetaCyc_GHWZ_1602_MONOMER | -
MNXR62028_i | CoA + 2-methylacetoacetyl-CoA(4-) <-> acetyl-CoA(4-) + propanoyl-CoA | intracellular | 2.3.1.9 | MetaCyc_GHWZ_1602_MONOMER | -
MNXR61851_i | CoA + acetoacetyl-CoA <-> 2 acetyl-CoA(4-) | intracellular | 2.3.1.9 | MetaCyc_GHWZ_1602_MONOMER | -
MNXR19372_i | CoA + a ribosomal protein-N-acetyl-L-alanine <-> acetyl-CoA(4-) + a ribosomal protein-L-alanine | intracellular | 2.3.1.128 | MetaCyc_GHWZ_911_MONOMER | -
MNXR57101_i | H(+) + AMP + Thiamine diphosphate <-> ATP + thiamine(1+) | intracellular | 2.7.6.2 | MetaCyc_GHWZ_685_MONOMER | -
3-isopropylmalate dehydratase | (2S)-2-isopropylmalate(2-) <-> (2R,3S)-3-isopropylmalate(2-) | intracellular | 4.2.1.33 | hacA [Msm_1300] or hacB [Msm_0847] or MSM_RS06560 [Msm_1299] or MetaCyc_GHWZ_736_MONOMER or MetaCyc_GHWZ_865_MONOMER or MetaCyc_GHWZ_1335_MONOMER or MetaCyc_GHWZ_1336_MONOMER | -
R09093 | (6R)-5,10-methylenetetrahydrofolate + H2O <-> formaldehyde + (6S)-5,6,7,8-tetrahydrofolate | intracellular | - | - | -
MNXR20792_i | (S)-4,5-dihydroxypentane-2,3-dione <-> (2S,4S)-2-methyl-2,4-dihydroxydihydrofuran-3-one | intracellular | - | - | -
MNXR20794_i | H2O + (2S,4S)-2-methyl-2,4-dihydroxydihydrofuran-3-one <-> (2S,4S)-2-methyl-2,3,3,4-tetrahydroxytetrahydrofuran | intracellular | - | - | -
MNXR62124_i | (S)-4,5-dihydroxypentane-2,3-dione <-> (2R,4S)-2-methyl-2,4-dihydroxydihydrofuran-3-one | intracellular | - | - | -
MNXR62125_i | H2O + (2R,4S)-2-methyl-2,4-dihydroxydihydrofuran-3-one <-> (2R,4S)-2-methyltetrahydrofuran-2,3,3,4-tetrol | intracellular | - | - | -
MNXR24255_i | beta-D-ribose <-> aldehydo-D-ribose | intracellular | - | - | -
MNXR62118_i | H(+) + ADP + D-ribose 5-phosphate <-> aldehydo-D-ribose + ATP | intracellular | 2.7.1.15 | MetaCyc_GHWZ_1735_MONOMER or MetaCyc_GHWZ_309_MONOMER or MetaCyc_GHWZ_1426_MONOMER | -
MNXR5507_i | H2O + cytidine <-> aldehydo-D-ribose + cytosine | intracellular | 3.2.2.- | - | -
MNXR37313_i | beta-D-glucose 1-phosphate(2-) <-> alpha-D-glucose 1-phosphate(2-) | intracellular | - | - | -
MNXR19648_i | an AP(apurinic or apyrimidinic) site created by glycosylic bond cleavage <-> AP site removed from DNA | intracellular | 3.1.21.2 | MetaCyc_GHWZ_988_MONOMER | -
MNXR61838_i | ATP + double-stranded DNA <-> a negatively supercoiled DNA + ADP + phosphate | intracellular | 5.99.1.3 | MetaCyc_GHWZ_1390_MONOMER or MetaCyc_GHWZ_1817_MONOMER or MetaCyc_GHWZ_980_MONOMER or MetaCyc_GHWZ_981_MONOMER | -
MNXR20040_i | a negatively supercoiled DNA <-> a relaxed DNA | intracellular | 5.99.1.2 | MetaCyc_GHWZ_1390_MONOMER or MetaCyc_GHWZ_1817_MONOMER or MetaCyc_GHWZ_730_MONOMER | -
MNXR11325_i | H(+) + GMP(3-) + adenosylcobalamin 5'-phosphate <-> adenosylcobinamide-GDP + alpha-ribazole 5'-phosphate(2-) | intracellular | 2.7.8.26 | MetaCyc_GHWZ_958_MONOMER | -
MNXR56429_i | H(+) + serine zwitterion + phosphate <-> H(+) + O-phosphonatooxyserine(2-) + H2O | intracellular | 3.1.3.3 | MetaCyc_GHWZ_1247_MONOMER or MetaCyc_GHWZ_732_MONOMER | -
MNXR62606_i | H2O + Asn-tRNA(Asn) <-> 2 H(+) + L-asparagine zwitterion + tRNA(Asn) | intracellular | 3.1.1.29 | MetaCyc_GHWZ_616_MONOMER | -
MNXR61873_i | H2O + N-substituted aminoacyl-tRNA <-> an N-substituted amino acid + polynucleotide | intracellular | 3.1.1.29 | MetaCyc_GHWZ_616_MONOMER | -
MNXR63853_i | polynucleotide <-> tRNA containing 5,6-dihydrouridine | intracellular | - | MetaCyc_GHWZ_997_MONOMER | -
MNXR33677_i | (Z)-but-2-ene-1,2,3-tricarboxylate + H2O <-> (2S,3S)-2-methylcitrate(3-) | intracellular | 4.2.1.79 | MetaCyc_GHWZ_455_MONOMER | -
MNXR37688_i | ADP + phosphate + 4-(2'-carboxyphenyl)-4-oxobutyryl-CoA <-> CoA + 2-succinatobenzoate + ATP | intracellular | 6.2.1.26 | MetaCyc_GHWZ_379_MONOMER | -
MNXR37391_i | ditrans,octacis-undecaprenyl phosphate + UDP-N-acetylmuramoyl-L-alanyl-γ-D-glutamyl-L-lysyl-D-alanine <-> N-acetylmuramoyl-L-alanyl-γ-D-glutamyl-L-lysyl- D-alanyl-diphosphoundecaprenol + UMP(2-) | intracellular | 2.7.8.13 | MetaCyc_GHWZ_365_MONOMER | -
MNXR36198_i | UDP-N-acetylmuramoyl-L-alanyl-gamma-D-glutamyl-L-lysyl-D-alanyl-D-alanine(3-) + ditrans,octacis-undecaprenyl phosphate <-> undecaprenyldiphosphonato-N-acetylmuramoyl-L-alanyl-D-gamma-glutamyl-L-lysyl-D-alanyl-D-alanine + UMP(2-) | intracellular | 2.7.8.13 | MetaCyc_GHWZ_365_MONOMER | -
MNXR19592_i | an N-acetylglucosaminyl-diphosphodolichol + UMP(2-) <-> a dolichyl phosphate + UDP-N-acetyl-alpha-D-glucosamine(2-) | intracellular | 2.7.8.15 | MetaCyc_GHWZ_66_MONOMER | -
RXN-14025 | UMP(2-) + H2O <-> uridine + phosphate | intracellular | - | - | -
MNXR49662_i | cellodextrin <-> cellulose + H2O | intracellular | 3.2.1.4 | MetaCyc_GHWZ_1076_MONOMER or MetaCyc_GHWZ_1157_MONOMER or MetaCyc_GHWZ_135_MONOMER | -
MNXR9339_i | H2O + adenosylcobalamin 5'-phosphate <-> adenosylcobalamin + phosphate | intracellular | 3.1.3.73 | MetaCyc_GHWZ_959_MONOMER | -
MNXR62102_i | ATP + cob(I)yrinate a,c-diamide <-> adenosylcob(III)yrinate a,c-diamide + triphosphate(4-) | intracellular | 2.5.1.17 | - | -
MNXR63854_i | 7-ammoniomethyl-7-deazaguanine + a guanine34 in tRNA <-> a 7-aminomethyl-7-deazaguanosine34 in tRNA + guanine | intracellular | 2.4.2.29 | MetaCyc_GHWZ_1595_MONOMER | -
MNXR62085_i | H(+) + queuine + a guanine34 in tRNA <-> guanine + queuosine at position 34 of a tRNA | intracellular | 2.4.2.29 | MetaCyc_GHWZ_1595_MONOMER | -
MNXR49336_i | peptidylproline (ω = 180) <-> peptidylproline (ω = 0) | intracellular | 5.2.1.8 | MetaCyc_GHWZ_955_MONOMER or MetaCyc_GHWZ_1404_MONOMER | -
MNXR62134_i | ATP + L-seryl-tRNA(Sec) <-> ADP + O-phospho-L-seryl-tRNA(Sec) | intracellular | 2.7.1.164 | - | -
MNXR61842_i | H(+) + adenosylcobinamide + ADP + phosphate <-> 1-amino-propan-2-ol + ATP + adenosylcobyrate | intracellular | 6.3.1.10 | MetaCyc_GHWZ_1302_MONOMER | -
MNXR30633_i | H2O + adenosylcobinamide <-> 1-amino-propan-2-ol + adenosylcobyrate | intracellular | 3.5.1.90 | MetaCyc_GHWZ_841_MONOMER | -
MNXR63871_i | ADP + single-stranded DNA + phosphate <-> a supercoiled duplex DNA + ATP | intracellular | - | MetaCyc_GHWZ_167_MONOMER or MetaCyc_GHWZ_703_MONOMER or MetaCyc_GHWZ_1388_MONOMER or MetaCyc_GHWZ_1536_MONOMER or MetaCyc_GHWZ_1623_MONOMER or MetaCyc_GHWZ_1736_MONOMER | -
MNXR24194_i | a DNA segment <-> a DNA segment in reverse orientation | intracellular | 5.99.1.- | MetaCyc_GHWZ_433_MONOMER or MetaCyc_GHWZ_1681_MONOMER | -
MNXR24206_i | an insertion sequence element IS30 <-> an insertion sequence IS30 with integrated transposon | intracellular | 2.7.7.- | MetaCyc_GHWZ_8_MONOMER or MetaCyc_GHWZ_87_MONOMER or MetaCyc_GHWZ_111_MONOMER or MetaCyc_GHWZ_231_MONOMER or MetaCyc_GHWZ_257_MONOMER or MetaCyc_GHWZ_344_MONOMER or MetaCyc_GHWZ_401_MONOMER or MetaCyc_GHWZ_466_MONOMER or MetaCyc_GHWZ_612_MONOMER or MetaCyc_GHWZ_640_MONOMER or MetaCyc_GHWZ_744_MONOMER or MetaCyc_GHWZ_889_MONOMER or MetaCyc_GHWZ_1118_MONOMER or MetaCyc_GHWZ_1146_MONOMER or MetaCyc_GHWZ_1224_MONOMER or MetaCyc_GHWZ_1456_MONOMER or MetaCyc_GHWZ_1561_MONOMER or MetaCyc_GHWZ_1606_MONOMER or MetaCyc_GHWZ_1628_MONOMER or MetaCyc_GHWZ_1636_MONOMER | -
ATP:3'-dephospho-CoA 5-triphosphoribosyltransferase | adenine + 2'-(5''-triphosphoribosyl)-3'-dephospho-CoA <-> ATP + 3'-dephospho-CoA(2-) | intracellular | 2.7.8.25 | MetaCyc_GHWZ_1515_MONOMER | -
MNXR20028_i | a 3'-terminal unsaturated sugar + a 5'-phosphopolynucleotide <-> a DNA containing abasic site | intracellular | 4.2.99.18 | MetaCyc_GHWZ_274_MONOMER or MetaCyc_GHWZ_1513_MONOMER | -
MNXR9190_i | a tRNA pseudouridine55 <-> a tRNA uridine55 | intracellular | 5.4.99.25 | MetaCyc_GHWZ_1398_MONOMER | -
RXN-14026 | CMP + H2O <-> cytidine + phosphate | intracellular | - | - | -
MNXR19655_i | DNA combined with exogenous DNA to form a recombinational junction <-> resolution of recombinational junction formation of two intact strands | intracellular | 3.1.22.4 | MetaCyc_GHWZ_1124_MONOMER | -
MNXR48354_i | a tRNA pseudouridine38-40 <-> a tRNA uridine38-40 | intracellular | 5.4.99.12 | MetaCyc_GHWZ_746_MONOMER or MetaCyc_GHWZ_873_MONOMER or MetaCyc_GHWZ_1190_MONOMER | -
MNXR21891_i | H2O + ADP ribose 1'',2''-cyclic phosphate <-> H(+) + ADP-D-ribose 1''-phosphate(4-) | intracellular | 3.1.4.- | - | -
MNXR9408_i | H2O + ADP-D-ribose 1''-phosphate(4-) <-> ADP-D-ribose + phosphate | intracellular | 3.1.3.84 | - | -
MNXR19817_i | ADP-D-ribosyl-(dinitrogen reductase) <-> a dinitrogen reductase + ADP-D-ribose | intracellular | 3.2.2.24 | MetaCyc_GHWZ_1612_MONOMER | -
MNXR24324_i | AMP + RNase II substrate with no poly-A tail <-> RNase II poly-A substrate mRNA | intracellular | 3.1.13.1 | MetaCyc_GHWZ_498_MONOMER | -
MNXR22192_i | App-tRNAHis + GTP <-> pppGp-tRNAHis + AMP | intracellular | 2.7.7.79 | MetaCyc_GHWZ_469_MONOMER | -
MNXR63873_i | single-stranded DNA <-> a short RNA Segment | intracellular | 2.7.7.- | MetaCyc_GHWZ_73_MONOMER or MetaCyc_GHWZ_75_MONOMER or MetaCyc_GHWZ_432_MONOMER | -
rubredoxin:superoxide oxidoreductase | 2 H(+) + superoxide + a reduced rubredoxin <-> hydrogen peroxide + an oxidized rubredoxin | intracellular | 1.15.1.2 | MetaCyc_GHWZ_263_MONOMER | -
MNXR20822_i | a (R)-3-hydroxycerotoyl-[acp] <-> a trans-hexacos-2-enoyl-[acp] + H2O | intracellular | 2.3.1.- | - | -
MNXR24544_i | a (R)-3-hydroxylignoceroyl-[acp] <-> a trans-tetracos-2-enoyl-[acp] + H2O | intracellular | 2.3.1.- | - | -
MNXR24494_i | a (R)-3-hydroxyarachidoyl-[acp] <-> a trans-eicos-2-enoyl-[acp] + H2O | intracellular | 2.3.1.- | - | -
ATP:protein phosphotransferase | ATP + protein polypeptide chain <-> a phosphoprotein + ADP | intracellular | 2.7.1.13, 2.7.11.1, 2.7.11.10, 2.7.11.11, 2.7.11.12, 2.7.11.13, 2.7.11.17, 2.7.11.21, 2.7.11.22, 2.7.11.24, 2.7.11.25, 2.7.11.30, 2.7.11.8, 2.7.11.9, 2.7.12.1, 2.7.12.2 | MetaCyc_GHWZ_531_MONOMER or MetaCyc_GHWZ_977_MONOMER or MetaCyc_GHWZ_1283_MONOMER | -
MNXR61487_i | a DNA containing 6-O-methylguanine + peptidyl-cysteine <-> DNA (without 6-O-methylguanine) + a protein-S-methyl-L-cysteine | intracellular | 2.1.1.63 | MetaCyc_GHWZ_1220_MONOMER | -
MNXR21261_i | a pentaglycine cross-bridge of peptidoglycan + a protein with LPXTG motif <-> a protein with LPXT + glycine | intracellular | 3.4.22.70 | MetaCyc_GHWZ_1009_MONOMER | -
MNXR63987_i | H2O + dADP + an oxidized NrdH glutaredoxin-like protein <-> ADP + a reduced NrdH glutaredoxin-like protein | intracellular | 1.17.4.- | - | -
MNXR24365_i | H2O + dATP + an oxidized flavodoxin <-> ATP + a reduced flavodoxin | intracellular | - | - | -
BIOMASS_REACTION | glycine + L-tyrosine zwitterion + L-aspartate(1-) + L-lysinium(1+) + L-threonine zwitterion + L-isoleucine zwitterion + L-leucine zwitterion + L-valine zwitterion + L-argininium(1+) + L-asparagine zwitterion + glutamate(1-) + L-glutamine zwitterion + L-proline + L-histidine zwitterion + L-alanine zwitterion + L-serine + L-cysteine zwitterion + L-methionine zwitterion + L-phenylalanine + L-tryptophan zwitterion + AMP + GMP(3-) + CMP + UMP(2-) + dAMP + dGMP(2-) + dCMP(2-) + dTMP + glycogen + ATP -> ADP + phosphate + biomass | biomass | - | - | -
MNXR20651_i | ATP + long chain polyphosphate <-> long chain polyphosphate + ADP | intracellular | 2.7.4.1 | MetaCyc_GHWZ_1461_MONOMER | -
MNXR20341_i | H2O + long chain polyphosphate <-> long chain polyphosphate + phosphate | intracellular | 3.6.1.11 | MetaCyc_GHWZ_1460_MONOMER | -
MNXR24798_i | a prenyl-P-P-GlcNAc-ManNAc-P-Gro-(P-Gro)n + CDP-glycerol(2-) <-> a prenyl-P-P-GlcNAc-ManNAc-P-Gro-(P-Gro)n + CMP | intracellular | 2.7.8.12 | MetaCyc_GHWZ_1363_MONOMER or MetaCyc_GHWZ_1634_MONOMER or MetaCyc_GHWZ_1642_MONOMER | -